Pseudomonas_E_iridis_S35_bc30__testmultiplegenomes_RAST_fbamodel_SEED_model (TheMEMOLab/SalmonMicrobialGenomeAtlas_SMGA): beta-Alanine metabolism
Organism: an organism or community that the file does not name
4 reactions and 9 genes.
The model file names no subsystems; reactions are grouped by the subsystem or pathway that their identifiers have in BiGG, VMH, KEGG or MetaCyc, so a group may be only a fragment of its pathway.

1. 3 Oxopropanoate NAD plus oxidoreductase decarboxylating CoA acetylating, EC 1.2.1.18, 1.2.1.27
   NAD + CoA + 3-Oxopropanoate <-> NADH + CO2 + Acetyl-CoA  (cytosol_0)
   Genes: Pseudomonas_E_iridis_S35_bc30__testmultiplegenomes.RAST.CDS.4794

2. L-Alanine:3-oxopropanoate aminotransferase, EC 2.6.1.18
   L-Alanine + 3-Oxopropanoate <-> Pyruvate + beta-Alanine  (cytosol_0)
   Genes: Pseudomonas_E_iridis_S35_bc30__testmultiplegenomes.RAST.CDS.71 or Pseudomonas_E_iridis_S35_bc30__testmultiplegenomes.RAST.CDS.4804

3. 3 aminopropanal NAD plus oxidoreductase, EC 1.2.1.-, 1.2.1.19, 1.2.1.3
   NADH + 2 H+ + beta-Alanine <-> H2O + NAD + 3-Aminopropanal  (cytosol_0)
   Genes: Pseudomonas_E_iridis_S35_bc30__testmultiplegenomes.RAST.CDS.130 or Pseudomonas_E_iridis_S35_bc30__testmultiplegenomes.RAST.CDS.498 or Pseudomonas_E_iridis_S35_bc30__testmultiplegenomes.RAST.CDS.3476 or Pseudomonas_E_iridis_S35_bc30__testmultiplegenomes.RAST.CDS.2241 or Pseudomonas_E_iridis_S35_bc30__testmultiplegenomes.RAST.CDS.5739

4. Pantoate beta alanine ligase AMP forming, EC 6.3.2.1
   ATP + beta-Alanine + Pantoate -> PPi + AMP + 2 H+ + PAN  (cytosol_0)
   Genes: Pseudomonas_E_iridis_S35_bc30__testmultiplegenomes.RAST.CDS.677

Genes: Pseudomonas_E_iridis_S35_bc30__testmultiplegenomes.RAST.CDS.4794, Pseudomonas_E_iridis_S35_bc30__testmultiplegenomes.RAST.CDS.71, Pseudomonas_E_iridis_S35_bc30__testmultiplegenomes.RAST.CDS.4804, Pseudomonas_E_iridis_S35_bc30__testmultiplegenomes.RAST.CDS.130, Pseudomonas_E_iridis_S35_bc30__testmultiplegenomes.RAST.CDS.498, Pseudomonas_E_iridis_S35_bc30__testmultiplegenomes.RAST.CDS.3476, Pseudomonas_E_iridis_S35_bc30__testmultiplegenomes.RAST.CDS.2241, Pseudomonas_E_iridis_S35_bc30__testmultiplegenomes.RAST.CDS.5739, Pseudomonas_E_iridis_S35_bc30__testmultiplegenomes.RAST.CDS.677